Path2Models BMID000000142551: Glyoxylate and dicarboxylate metabolism
Organism: Escherichia coli O104:H4 (strain 2009EL-2050)
35 reactions and 49 genes.
The model assigns no subsystems; reactions are grouped by the KEGG pathway of their KEGG reaction, so a group may be only a fragment of its pathway. Arrows are two-way because the pipeline did not curate directions.

1. isocitrate hydro-lyase (cis-aconitate-forming) (MNXR30609_i), EC 4.2.1.3
   H2O + cis-aconitate(3-) <-> isocitrate(3-)  (intracellular)
   Genes: O3M_13935 or O3M_17795 or O3M_20875
   KEGG R01900

2. isocitrate glyoxylate-lyase (succinate-forming) (MNXR31733_i), EC 4.1.3.1
   isocitrate(3-) <-> succinate(2-) + glyoxylate  (intracellular)
   Genes: O3M_23725
   KEGG R00479

3. acetyl-CoA:glyoxylate C-acetyltransferase (thioester-hydrolysing, carboxymethyl-forming) (MNXR3388_i), EC 2.3.3.9, 4.1.3.2
   H2O + acetyl-CoA(4-) + glyoxylate <-> H(+) + CoA + (S)-malate  (intracellular)
   Genes: O3M_04115 or O3M_23730
   KEGG R00472

4. (S)-malate:NAD+ oxidoreductase (MNXR3464_i), EC 1.1.1.299, 1.1.1.37, 1.1.1.38
   H(+) + NADH(2-) + oxaloacetate <-> NAD(+) + (S)-malate  (intracellular)
   Genes: O3M_02830
   KEGG R00342

5. D-Glycerate:NAD+ 2-oxidoreductase (MNXR2769_i), EC 1.1.1.26, 1.1.1.29, 1.1.1.79, 1.1.1.81
   H(+) + NADH(2-) + 3-hydroxypyruvate <-> D-glycerate + NAD(+)  (intracellular)
   Genes: O3M_15365
   KEGG R01388

6. ATP:(R)-glycerate 3-phosphotransferase (MNXR2756_i), EC 2.7.1.31
   H(+) + 3-phospho-D-glycerate + ADP <-> D-glycerate + ATP  (intracellular)
   Genes: O3M_03365 or O3M_18905
   KEGG R01514

7. D-Glycerate:NADP+ 2-oxidoreductase (MNXR3016_i), EC 1.1.1.79, 1.1.1.81, 1.1.1.92
   H(+) + 3-hydroxypyruvate + NADPH <-> D-glycerate + NADP(+)  (intracellular)
   Genes: O3M_15365
   KEGG R01392

8. (R)-Glycerate:NAD+ oxidoreductase (MNXR5147_i), EC 1.1.1.-, 1.1.1.60
   H(+) + NADH(2-) + 2-hydroxy-3-oxopropanoate <-> D-glycerate + NAD(+)  (intracellular)
   Genes: O3M_03360 or O3M_18925
   KEGG R01745

9. (R)-Glycerate:NADP+ oxidoreductase (MNXR6034_i), EC 1.1.1.60
   H(+) + 2-hydroxy-3-oxopropanoate + NADPH <-> D-glycerate + NADP(+)  (intracellular)
   Genes: O3M_03360 or O3M_18925
   KEGG R01747

10. glycolate:NADP+ oxidoreductase (MNXR2760_i), EC 1.1.1.26, 1.1.1.79
   H(+) + NADPH + glyoxylate <-> glycolate + NADP(+)  (intracellular)
   Genes: O3M_15365 or O3M_04095 or O3M_04100 or O3M_04105
   KEGG R00465

11. Glycolate:oxygen 2-oxidoreductase (MNXR2764_i), EC 1.1.3.-, 1.1.3.15
   hydrogen peroxide + glyoxylate <-> glycolate + dioxygen  (intracellular)
   Genes: O3M_04095 or O3M_04100 or O3M_04105 or O3M_15365
   KEGG R00475

12. glycolaldehyde:NAD+ oxidoreductase (MNXR2565_i), EC 1.2.1.21
   H2O + glycolaldehyde + NAD(+) <-> 2 H(+) + NADH(2-) + glycolate  (intracellular)
   Genes: O3M_13385
   KEGG R01333

13. 2-Phosphoglycolate phosphohydrolase (MNXR4193_i), EC 3.1.3.18
   H2O + 2-phosphonatoglycolate(3-) <-> glycolate + phosphate  (intracellular)
   Genes: O3M_02190
   KEGG R01334

14. Glycolate:NAD+ oxidoreductase (MNXR2759_i), EC 1.1.1.26, 1.1.1.29, 1.1.1.79
   H(+) + NADH(2-) + glyoxylate <-> glycolate + NAD(+)  (intracellular)
   Genes: O3M_04095 or O3M_04100 or O3M_04105 or O3M_15365
   KEGG R00717

15. glycolate:acceptor 2-oxidoreductase (MNXR56637_i), EC 1.1.99.14
   AH2 + glyoxylate <-> glycolate + an oxidized electron acceptor  (intracellular)
   Genes: O3M_04095 or O3M_04100 or O3M_04105 or O3M_15365
   KEGG R00476

16. Formate:NAD+ oxidoreductase (MNXR2200_i), EC 1.2.1.2
   formate + NAD(+) <-> NADH(2-) + CO(2)  (intracellular)
   Genes: O3M_13080 or O3M_13085 or O3M_23370 or O3M_23375 or O3M_24315 or O3M_24320 or O3M_24325 or O3M_24330
   KEGG R00519

17. oxalyl-CoA carboxy-lyase (formyl-CoA-forming) (MNXR5981_i), EC 4.1.1.8
   H(+) + oxalyl-CoA(5-) <-> CO(2) + formyl-CoA(4-)  (intracellular)
   Genes: O3M_07555
   KEGG R01908

18. glyoxylate carboxy-lyase (dimerizing; tartronate-semialdehyde-forming) (MNXR2736_i), EC 4.1.1.47
   H(+) + 2 glyoxylate <-> CO(2) + 2-hydroxy-3-oxopropanoate  (intracellular)
   Genes: O3M_18935
   KEGG R00013

19. hydroxypyruvate aldose-ketose-isomerase (MNXR3014_i), EC 5.3.1.22
   3-hydroxypyruvate <-> 2-hydroxy-3-oxopropanoate  (intracellular)
   Genes: O3M_18930
   KEGG R01394

20. glycine synthase (MNXR2758_i), EC 1.4.4.2, 1.8.1.4, 2.1.2.10
   glycine + (6S)-5,6,7,8-tetrahydrofolate + NAD(+) <-> NADH(2-) + CO(2) + NH4(+) + (6R)-5,10-methylenetetrahydrofolate  (intracellular)
   Genes: O3M_04990 or O3M_04985
   KEGG R01221

21. 5,10-Methylenetetrahydrofolate:glycine hydroxymethyltransferase (MNXR2619_i), EC 2.1.2.1
   (6R)-5,10-methylenetetrahydrofolate + H2O + glycine <-> L-serine + (6S)-5,6,7,8-tetrahydrofolate  (intracellular)
   Genes: O3M_06705 or O3M_04985
   KEGG R00945

22. L-Serine:glyoxylate aminotransferase (MNXR5465_i), EC 2.6.1.45
   L-serine + glyoxylate <-> glycine + 3-hydroxypyruvate  (intracellular)
   Genes: O3M_06705
   KEGG R00588

23. 10-Formyltetrahydrofolate amidohydrolase (MNXR2317_i), EC 3.5.1.10
   H2O + 10-formyltetrahydrofolate(2-) <-> H(+) + formate + (6S)-5,6,7,8-tetrahydrofolate  (intracellular)
   Genes: O3M_14470
   KEGG R00944

24. 1,2-Ethanediol:NAD+ oxidoreductase (MNXR14888_i), EC 1.1.1.77
   H(+) + NADH(2-) + glycolaldehyde <-> ethylene glycol + NAD(+)  (intracellular)
   Genes: O3M_05545
   KEGG R01781

25. meso-tartrate:NAD+ oxidoreductase (MNXR7120_i), EC 1.1.1.93, 1.3.1.7
   H(+) + NADH(2-) + 2-hydroxy-3-oxosuccinate(2-) <-> (2R,3S)-tartrate + NAD(+)  (intracellular)
   Genes: O3M_10920
   KEGG R02544, R02545

26. R06180 (MNXR16467_i), EC 1.1.1.93
   H(+) + NADH(2-) + 2-hydroxy-3-oxosuccinate(2-) <-> NAD(+) + L-tartrate  (intracellular)
   Genes: O3M_10920
   KEGG R06180

27. (R,R)-tartrate hydro-lyase (oxaloacetate-forming) (MNXR4981_i), EC 4.2.1.32, 4.2.1.81
   H2O + oxaloacetate <-> L-tartrate  (intracellular)
   Genes: O3M_03680 or O3M_03685
   KEGG R00339

28. L-Glutamate:ammonia ligase (ADP-forming) (MNXR32767_i), EC 6.3.1.2
   H(+) + L-glutamine zwitterion + ADP + phosphate <-> NH4(+) + ATP + L-glutamate  (intracellular)
   Genes: O3M_24450 or O3M_12820 or O3M_19040
   KEGG R00253

29. hydrogen-peroxide:hydrogen-peroxide oxidoreductase (MNXR1045_i), EC 1.11.1.21, 1.11.1.6
   2 H2O + dioxygen <-> 2 hydrogen peroxide  (intracellular)
   Genes: O3M_11285
   KEGG R00009

30. D-Ribulose 1,5-bisphosphate oxygenase (MNXR13127_i), EC 4.1.1.-, 4.1.1.39
   2 H(+) + 3-phospho-D-glycerate + 2-phosphonatoglycolate(3-) <-> D-ribulose 1,5-bisphosphate(4-) + dioxygen  (intracellular)
   Genes: O3M_03955 or O3M_24625
   KEGG R03140

31. 4-hydroxy-2-oxoglutarate glyoxylate-lyase (pyruvate-forming) (MNXR1487_i), EC 4.1.1.3, 4.1.2.14, 4.1.3.16
   pyruvate + glyoxylate <-> 4-hydroxy-2-oxoglutarate(2-)  (intracellular)
   Genes: O3M_10660
   KEGG R00470

32. citrate hydro-lyase (cis-aconitate-forming) (MNXR443_i), EC 4.2.1.3, 4.2.1.4
   H2O + cis-aconitate(3-) <-> citrate  (intracellular)
   Genes: O3M_13935 or O3M_17795 or O3M_20875
   KEGG R01325

33. acetyl-CoA:oxaloacetate C-acetyltransferase (thioester-hydrolysing) (MNXR1298_i), EC 2.3.3.1, 2.3.3.3, 4.1.3.7
   H2O + acetyl-CoA(4-) + oxaloacetate <-> H(+) + CoA + citrate  (intracellular)
   Genes: O3M_18025 or O3M_18485 or O3M_18490 or O3M_18495
   KEGG R00351

34. Acetyl-CoA:acetyl-CoA C-acetyltransferase (MNXR341_i), EC 2.3.1.16, 2.3.1.9
   CoA + acetoacetyl-CoA(4-) <-> 2 acetyl-CoA(4-)  (intracellular)
   Genes: O3M_05335
   KEGG R00238

35. (R)-Methylmalonyl-CoA CoA-carbonylmutase (MNXR3604_i), EC 5.4.99.2
   succinyl-CoA(5-) <-> (R)-methylmalonyl-CoA(5-)  (intracellular)
   Genes: O3M_04930
   KEGG R00833

Genes: O3M_13935, O3M_17795, O3M_20875, O3M_18025, O3M_18485, O3M_18490, O3M_18495, O3M_02830, O3M_05335, O3M_24450, O3M_12820, O3M_19040, O3M_03365, O3M_18905, O3M_06705, O3M_04985, O3M_15365, O3M_04930, O3M_04115, O3M_23730, O3M_18930, O3M_10660, O3M_23725, O3M_14470, O3M_07555, O3M_04095, O3M_04100, O3M_04105, O3M_13080, O3M_13085, O3M_23370, O3M_23375, O3M_24315, O3M_24320, O3M_24325, O3M_24330, O3M_13385, O3M_05545, O3M_03360, O3M_18925, O3M_18935, O3M_10920, O3M_03680, O3M_03685, O3M_02190, O3M_04990, O3M_11285, O3M_03955, O3M_24625